Valine, leucine, and isoleucine metabolism in Homo sapiens (part 1 of 4)
Subsystem of Male whole body metabolic reconstruction, Harvetta. (Digital-Metabolic-Twin-Centre/gpuGEM), a genome-scale metabolic model of Homo sapiens. It holds 634 reactions and 42 genes.

- R-Methylmalonyl-CoA <=> Methylmalonyl-CoA in the mitochondrion. Methylmalonyl Coenzyme A Epimerase/Racemase (EC 5.1.99.1), encoded by MCEE.
- R-Methylmalonyl-CoA <=> Succinyl-CoA in the mitochondrion. Methylmalonyl Coenzyme A Mutase (EC 5.4.99.2), encoded by MMUT.
- ATP + Hydrogen carbonate + Propionyl-CoA => Hydrogen Ion + ADP + Phosphate + Methylmalonyl-CoA in the mitochondrion. "Propionyl Coenzyme A Carboxylase, Mitochondrial" (EC 6.4.1.3), encoded by PCCB and PCCA.
- NAD + CoA + Ketoleucine => NADH + CO2 + Isovaleryl-CoA in the mitochondrion. 2-Oxoisovalerate Dehydrogenase (Acylating (EC 1.2.1.-, 1.2.1.25), encoded by (DBT) and (BCKDHB and BCKDHA) and (DLD) or (DBT) and (DLD) and (BCKDHB and BCKDHA).
- FAD + Isovaleryl-CoA => FADH + 3-Methylcrotonyl-CoA in the mitochondrion. "Acyl Coenzyme A Dehydrogenase (Isovaleryl Coenzyme A), Mitochondrial" (EC 1.3.8.4, 1.3.8.7, 1.3.99.10), encoded by IVD.
- ATP + Hydrogen carbonate + 3-Methylcrotonyl-CoA => Hydrogen Ion + ADP + Phosphate + 3-Methylglutaconyl-CoA in the mitochondrion. "Methylcrotonoyl Coenzyme A Carboxylase, Mitochondrial" (EC 6.4.1.4), encoded by MCCC1 and MCCC2.
- H2O + 3-Methylglutaconyl-CoA <=> 3-Hydroxy-3-methylglutaryl-CoA in the mitochondrion. "Methylglutaconyl Coenzyme A Hydratase (Reversible), Mitochondrial" (EC 4.2.1.18), encoded by AUH.
- NAD + 2-Methyl-3-hydroxybutyryl-CoA <=> Hydrogen Ion + NADH + 2-Methylacetoacetyl-CoA in the mitochondrion. "3-Hydroxyacyl Coenzyme A Dehydrogenase (2-Methylacetoacetyl Coenzyme A), Mitochondrial" (EC 1.1.1.178, 1.1.1.35), encoded by HSD17B10 or EHHADH or HADH.
- CoA + 2-Methylacetoacetyl-CoA <=> Acetyl-CoA + Propionyl-CoA in the mitochondrion. "Acetyl Coenzyme A C-Acetyltransferase, Mitochondrial" (EC 2.3.1.16, 2.3.1.9), encoded by ACAT1 or HADHB or ACAA2.
- NAD + (S)-3-Hydroxyisobutyric acid <=> Hydrogen Ion + NADH + 2-Methyl-3-oxopropanoic acid in the mitochondrion. "3-Hydroxyisobutyrate Dehydrogenase, Mitochondrial" (EC 1.1.1.31), encoded by HIBADH.
- NAD + CoA + 2-Methyl-3-oxopropanoic acid => NADH + CO2 + Propionyl-CoA in the mitochondrion. Methylmalonate-Semialdehyde Dehydrogenase (EC 1.2.1.27), encoded by ALDH6A1.
- NAD + CoA + 2-Methyl-3-oxopropanoic acid => Hydrogen Ion + NADH + R-Methylmalonyl-CoA in the mitochondrion. "Malonate-Semialdehyde Dehydrogenase (Acetylating), Mitochondrial" (EC 1.2.1.18), no gene assigned.
- Hydrogen Ion + Methylmalonyl-CoA => CO2 + Propionyl-CoA in the mitochondrion. "Methylmalonyl Coenzyme A Decarboxylase, Mitochondrial" (EC 4.1.1.41, 4.1.1.9), encoded by MLYCD.
- H2O + NAD + 2-Methyl-3-oxopropanoic acid <=> 2 Hydrogen Ion + NADH + Methylmalonic acid in the mitochondrion. "(S)-Methylmalonate Semialdehyde:NAD+ Oxidoreductase Valine, Leucine And Isoleucine Degradation" (EC 1.2.1.3), encoded by ALDH3A2 or ALDH2 or ALDH1B1 or ALDH9A1 or ALDH7A1.
- H2O + Methylmalonyl-CoA <=> Hydrogen Ion + CoA + Methylmalonic acid in the mitochondrion. (S)-Methylmalonyl Coenzyme A Hydrolase (EC 3.1.2.17), no gene assigned.
- R-Methylmalonyl-CoA <=> Methylmalonyl-CoA in the mitochondrion. Methylmalonyl Coenzyme A Epimerase/Racemase (EC 5.1.99.1), encoded by MCEE.
- R-Methylmalonyl-CoA <=> Succinyl-CoA in the mitochondrion. Methylmalonyl Coenzyme A Mutase (EC 5.4.99.2), encoded by MMUT.
- Acetoacetic acid + Succinyl-CoA => Acetoacetyl-CoA + Succinic acid in the mitochondrion. 3-Oxoacid Coa-Transferase (EC 2.8.3.5), encoded by OXCT1 or OXCT2.
- Isovaleryl-CoA + Ubiquinone-1 => 3-Methylcrotonyl-CoA + QH2 in the mitochondrion. "3-Methylbutanoyl Coenzyme A: (Acceptor) 2, 3-Oxidoreductase Valine, Leucine And Isoleucine Degradation", encoded by ACADM or IVD.
- NAD + CoA + 3-Methyl-2-Oxovaleric Acid => NADH + CO2 + 2-Methylbutyryl-CoA in the mitochondrion. 2-Oxoisovalerate Dehydrogenase (Acylating (EC 1.2.1.-, 1.2.1.25), encoded by (DBT) and (BCKDHB and BCKDHA) and (DLD) or (DBT) and (DLD) and (BCKDHB and BCKDHA).
- 2-Methylbutyryl-CoA + FAD => Tiglyl-CoA + FADH in the mitochondrion. "Acyl Coenzyme A Dehydrogenase (2-Methylbutanoyl Coenzyme A), Mitochondrial" (EC 1.3.99.3), encoded by ACADSB or ACADM.
- H2O + Tiglyl-CoA <=> 2-Methyl-3-hydroxybutyryl-CoA in the mitochondrion. "2-Methylprop-2-Enoyl Coenzyme A (2-Methylbut-2-Enoyl Coenzyme A), Mitochondrial" (EC 4.2.1.17), encoded by ECHS1 or (HADHA and HADHB).
- 2-Methylbutyryl-CoA + Ubiquinone-1 => Tiglyl-CoA + QH2 in the mitochondrion. "(S)-2-Methylbutanoyl Coenzyme A:Acceptor 2, 3-Oxidoreductase Valine, Leucine And Isoleucine Degradation", encoded by (ACADM and ACADSB) or (ACADSB and ACADS).
- Oxoglutaric acid + L-Valine <=> L-Glutamic acid + alpha-Ketoisovaleric acid in the mitochondrion. "Valine Transaminase, Mitochondiral" (EC 2.6.1.42), encoded by BCAT2.
- NAD + CoA + alpha-Ketoisovaleric acid => NADH + CO2 + Isobutyryl-CoA in the mitochondrion. 2-Oxoisovalerate Dehydrogenase (Acylating (EC 1.2.1.25), encoded by (DBT) and (BCKDHB and BCKDHA) and (DLD) or (DBT) and (DLD) and (BCKDHB and BCKDHA).
- Isobutyryl-CoA + Ubiquinone-1 => Methacrylyl-CoA + QH2 in the mitochondrion. "2-Methylpropanoyl Coenzyme A:Oxygen 2, 3-Oxidoreductase Valine, Leucine And Isoleucine Degradation", encoded by ACADS.
- H2O + Methacrylyl-CoA <=> (S)-3-Hydroxyisobutyryl Coenzyme A in the mitochondrion. "3-Hydroxyacyl Coenzyme A Dehydratase (3-Hydroxyisobutyryl Coenzyme A), Mitochondrial" (EC 4.2.1.17), encoded by ECHS1 or (HADHA and HADHB).
- H2O + (S)-3-Hydroxyisobutyryl Coenzyme A => Hydrogen Ion + CoA + (S)-3-Hydroxyisobutyric acid in the mitochondrion. "3-Hydroxyisobutyryl Coenzyme A Hydrolase, Mitochondrial" (EC 3.1.2.4), no gene assigned.
- H2O + Methacrylyl-CoA => 3-Hydroxyisobutyryl Coenzyme A in the mitochondrion. "(S)-3-Hydroxyisobutyryl Coenzyme A Hydro-Lyase Valine, Leucine And Isoleucine Degradation", encoded by HADHA and EHHADH and ECHS1.
- Oxoglutaric acid + L-Isoleucine <=> L-Glutamic acid + 3-Methyl-2-Oxovaleric Acid in the cytosol. Isoleucine Transaminase (EC 2.6.1.42), encoded by BCAT2.
- Hydrogen Ion + NADH + 3-Methyl-2-Oxovaleric Acid <=> NAD + 2-Hydroxy-3-Methyl-Valerate in the cytosol. Formation of 2-Hydroxy-3-Methyl-Valerate, encoded by (LDHB and LDHA) or LDHAL6A or LDHC or LDHA or LDHC or UEVLD or LDHB or LDHAL6B.
- Oxoglutaric acid + L-Leucine <=> L-Glutamic acid + Ketoleucine in the cytosol. Leucine Transaminase (EC 2.6.1.42, 2.6.1.6, 2.6.1.67), encoded by BCAT2.
- Oxoglutaric acid + L-Valine <=> L-Glutamic acid + alpha-Ketoisovaleric acid in the cytosol. Valine Transaminase (EC 2.6.1.42, 2.6.1.6), encoded by BCAT2.
- Hydrogen Ion + NADH + alpha-Ketoisovaleric acid <=> NAD + 2-Hydroxy-Isovalerate in the cytosol. Formation of 2-Hydroxy-Isovalerate, encoded by (LDHB and LDHA) or LDHAL6A or LDHC or LDHA or LDHC or UEVLD or LDHB or LDHAL6B.
- CoA + S-(2-Methylpropionyl)-dihydrolipoamide-E => Isobutyryl-CoA + Dihydrolipoamide in the mitochondrion. "2-Methylpropanoyl Coenzyme A:Enzyme N6- (Dihydrolipoyl)Lysine S- (2-Methylpropanoyl)Transferase Valine, Leucine And Isoleucine Degradation" (EC 2.3.1.168), encoded by DBT.
- FAD + Isobutyryl-CoA => FADH + Methacrylyl-CoA in the mitochondrion. "Acyl Coenzyme A Dehydrogenase (Isobutyryl Coenzyme A), Mitochondrial" (EC 1.3.8.-, 1.3.99.3), encoded by ACADM or ACAD8.
- H2O + Methacrylyl-CoA <=> (S)-3-Hydroxyisobutyryl Coenzyme A in the mitochondrion. "3-Hydroxyacyl Coenzyme A Dehydratase (3-Hydroxyisobutyryl Coenzyme A), Mitochondrial" (EC 4.2.1.17), encoded by ECHS1 or (HADHA and HADHB).
- H2O + (S)-3-Hydroxyisobutyryl Coenzyme A => Hydrogen Ion + CoA + (S)-3-Hydroxyisobutyric acid in the mitochondrion. "3-Hydroxyisobutyryl Coenzyme A Hydrolase, Mitochondrial" (EC 3.1.2.4), no gene assigned.
- NAD + (S)-3-Hydroxyisobutyric acid <=> Hydrogen Ion + NADH + 2-Methyl-3-oxopropanoic acid in the mitochondrion. "3-Hydroxyisobutyrate Dehydrogenase, Mitochondrial" (EC 1.1.1.31), encoded by HIBADH.
- 2-Methyl-3-oxopropanoic acid + L-Glutamic acid <=> Oxoglutaric acid + (S)-b-aminoisobutyric acid in the mitochondrion. "L-3-Aminoisobutyrate Transaminase, Mitochondrial", encoded by ABAT or ABAT.
- Oxoglutaric acid + L-Isoleucine <=> L-Glutamic acid + 3-Methyl-2-Oxovaleric Acid in the mitochondrion. "Isoleucine Transaminase, Mitochondrial" (EC 2.6.1.42), encoded by BCAT2.
- NAD + CoA + 3-Methyl-2-Oxovaleric Acid => NADH + CO2 + 2-Methylbutyryl-CoA in the mitochondrion. 2-Oxoisovalerate Dehydrogenase (Acylating (EC 1.2.1.-, 1.2.1.25), encoded by (DBT) and (BCKDHB and BCKDHA) and (DLD) or (DBT) and (DLD) and (BCKDHB and BCKDHA).
- 2-Methylbutyryl-CoA + FAD => Tiglyl-CoA + FADH in the mitochondrion. "Acyl Coenzyme A Dehydrogenase (2-Methylbutanoyl Coenzyme A), Mitochondrial" (EC 1.3.99.3), encoded by ACADSB or ACADM.
- H2O + Tiglyl-CoA <=> 2-Methyl-3-hydroxybutyryl-CoA in the mitochondrion. "2-Methylprop-2-Enoyl Coenzyme A (2-Methylbut-2-Enoyl Coenzyme A), Mitochondrial" (EC 4.2.1.17), encoded by ECHS1 or (HADHA and HADHB).
- NAD + 2-Methyl-3-hydroxybutyryl-CoA <=> Hydrogen Ion + NADH + 2-Methylacetoacetyl-CoA in the mitochondrion. "3-Hydroxyacyl Coenzyme A Dehydrogenase (2-Methylacetoacetyl Coenzyme A), Mitochondrial" (EC 1.1.1.178, 1.1.1.35), encoded by HSD17B10 or EHHADH or HADH.
- CoA + 2-Methylacetoacetyl-CoA <=> Acetyl-CoA + Propionyl-CoA in the mitochondrion. "Acetyl Coenzyme A C-Acetyltransferase, Mitochondrial" (EC 2.3.1.16, 2.3.1.9), encoded by ACAT1 or HADHB or ACAA2.
- H2O + Methylmalonyl-CoA <=> Hydrogen Ion + CoA + Methylmalonic acid in the mitochondrion. (S)-Methylmalonyl Coenzyme A Hydrolase (EC 3.1.2.17), no gene assigned.
- H2O + NAD + 2-Methyl-3-oxopropanoic acid <=> 2 Hydrogen Ion + NADH + Methylmalonic acid in the mitochondrion. "(S)-Methylmalonate Semialdehyde:NAD+ Oxidoreductase Valine, Leucine And Isoleucine Degradation" (EC 1.2.1.3), encoded by ALDH3A2 or ALDH2 or ALDH1B1 or ALDH9A1 or ALDH7A1.
- 2-Methylbutyryl-CoA + Ubiquinone-1 => Tiglyl-CoA + QH2 in the mitochondrion. "(S)-2-Methylbutanoyl Coenzyme A:Acceptor 2, 3-Oxidoreductase Valine, Leucine And Isoleucine Degradation", encoded by (ACADM and ACADSB) or (ACADSB and ACADS).
- Oxoglutaric acid + L-Leucine <=> L-Glutamic acid + Ketoleucine in the mitochondrion. "Leucine Transaminase, Mitochondrial" (EC 2.6.1.42, 2.6.1.6, 2.6.1.67), encoded by BCAT2.
- NAD + CoA + Ketoleucine => NADH + CO2 + Isovaleryl-CoA in the mitochondrion. 2-Oxoisovalerate Dehydrogenase (Acylating (EC 1.2.1.-, 1.2.1.25), encoded by (DBT) and (BCKDHB and BCKDHA) and (DLD) or (DBT) and (DLD) and (BCKDHB and BCKDHA).
- FAD + Isovaleryl-CoA => FADH + 3-Methylcrotonyl-CoA in the mitochondrion. "Acyl Coenzyme A Dehydrogenase (Isovaleryl Coenzyme A), Mitochondrial" (EC 1.3.8.4, 1.3.8.7, 1.3.99.10), encoded by IVD.
- ATP + Hydrogen carbonate + 3-Methylcrotonyl-CoA => Hydrogen Ion + ADP + Phosphate + 3-Methylglutaconyl-CoA in the mitochondrion. "Methylcrotonoyl Coenzyme A Carboxylase, Mitochondrial" (EC 6.4.1.4), encoded by MCCC1 and MCCC2.
- H2O + 3-Methylglutaconyl-CoA <=> 3-Hydroxy-3-methylglutaryl-CoA in the mitochondrion. "Methylglutaconyl Coenzyme A Hydratase (Reversible), Mitochondrial" (EC 4.2.1.18), encoded by AUH.
- Isovaleryl-CoA + Ubiquinone-1 => 3-Methylcrotonyl-CoA + QH2 in the mitochondrion. "3-Methylbutanoyl Coenzyme A: (Acceptor) 2, 3-Oxidoreductase Valine, Leucine And Isoleucine Degradation", encoded by ACADM or IVD.
- Oxoglutaric acid + L-Valine <=> L-Glutamic acid + alpha-Ketoisovaleric acid in the mitochondrion. "Valine Transaminase, Mitochondiral" (EC 2.6.1.42), encoded by BCAT2.
- NAD + CoA + alpha-Ketoisovaleric acid => NADH + CO2 + Isobutyryl-CoA in the mitochondrion. 2-Oxoisovalerate Dehydrogenase (Acylating (EC 1.2.1.25), encoded by (DBT) and (BCKDHB and BCKDHA) and (DLD) or (DBT) and (DLD) and (BCKDHB and BCKDHA).
- Isobutyryl-CoA + Ubiquinone-1 => Methacrylyl-CoA + QH2 in the mitochondrion. "2-Methylpropanoyl Coenzyme A:Oxygen 2, 3-Oxidoreductase Valine, Leucine And Isoleucine Degradation", encoded by ACADS.
- H2O + Methacrylyl-CoA => 3-Hydroxyisobutyryl Coenzyme A in the mitochondrion. "(S)-3-Hydroxyisobutyryl Coenzyme A Hydro-Lyase Valine, Leucine And Isoleucine Degradation", encoded by HADHA and EHHADH and ECHS1.
- NAD + CoA + 2-Methyl-3-oxopropanoic acid => NADH + CO2 + Propionyl-CoA in the mitochondrion. Methylmalonate-Semialdehyde Dehydrogenase (EC 1.2.1.27), encoded by ALDH6A1.
- NAD + CoA + 2-Methyl-3-oxopropanoic acid => Hydrogen Ion + NADH + R-Methylmalonyl-CoA in the mitochondrion. "Malonate-Semialdehyde Dehydrogenase (Acetylating), Mitochondrial" (EC 1.2.1.18), no gene assigned.
- R-Methylmalonyl-CoA <=> Methylmalonyl-CoA in the mitochondrion. Methylmalonyl Coenzyme A Epimerase/Racemase (EC 5.1.99.1), encoded by MCEE.
- R-Methylmalonyl-CoA <=> Succinyl-CoA in the mitochondrion. Methylmalonyl Coenzyme A Mutase (EC 5.4.99.2), encoded by MMUT.
- Glycine + Phenylacetyl-CoA => Hydrogen Ion + CoA + Phenylacetylglycine in the cytosol. "Glycine N-Acyltransferase, Phenylacetate", no gene assigned.
- Hydrogen Ion + NADH + 3-Methyl-2-Oxovaleric Acid <=> NAD + 2-Hydroxy-3-Methyl-Valerate in the cytosol. Formation of 2-Hydroxy-3-Methyl-Valerate, encoded by (LDHB and LDHA) or LDHAL6A or LDHC or LDHA or LDHC or UEVLD or LDHB or LDHAL6B.
- Hydrogen Ion + NADH + alpha-Ketoisovaleric acid <=> NAD + 2-Hydroxy-Isovalerate in the cytosol. Formation of 2-Hydroxy-Isovalerate, encoded by (LDHB and LDHA) or LDHAL6A or LDHC or LDHA or LDHC or UEVLD or LDHB or LDHAL6B.
- Oxoglutaric acid + L-Isoleucine <=> L-Glutamic acid + 3-Methyl-2-Oxovaleric Acid in the cytosol. Isoleucine Transaminase (EC 2.6.1.42), encoded by BCAT2.
- Oxoglutaric acid + L-Leucine <=> L-Glutamic acid + Ketoleucine in the cytosol. Leucine Transaminase (EC 2.6.1.42, 2.6.1.6, 2.6.1.67), encoded by BCAT2.
- Oxoglutaric acid + L-Valine <=> L-Glutamic acid + alpha-Ketoisovaleric acid in the cytosol. Valine Transaminase (EC 2.6.1.42, 2.6.1.6), encoded by BCAT2.
- NAD + (S)-3-Hydroxyisobutyric acid <=> Hydrogen Ion + NADH + 2-Methyl-3-oxopropanoic acid in the mitochondrion. "3-Hydroxyisobutyrate Dehydrogenase, Mitochondrial" (EC 1.1.1.31), encoded by HIBADH.
- NAD + CoA + 2-Methyl-3-oxopropanoic acid => Hydrogen Ion + NADH + R-Methylmalonyl-CoA in the mitochondrion. "Malonate-Semialdehyde Dehydrogenase (Acetylating), Mitochondrial" (EC 1.2.1.18), no gene assigned.
- NAD + 2-Methyl-3-hydroxybutyryl-CoA <=> Hydrogen Ion + NADH + 2-Methylacetoacetyl-CoA in the mitochondrion. "3-Hydroxyacyl Coenzyme A Dehydrogenase (2-Methylacetoacetyl Coenzyme A), Mitochondrial" (EC 1.1.1.178, 1.1.1.35), encoded by HSD17B10 or EHHADH or HADH.
- CoA + 2-Methylacetoacetyl-CoA <=> Acetyl-CoA + Propionyl-CoA in the mitochondrion. "Acetyl Coenzyme A C-Acetyltransferase, Mitochondrial" (EC 2.3.1.16, 2.3.1.9), encoded by ACAT1 or HADHB or ACAA2.
- H2O + Methylmalonyl-CoA <=> Hydrogen Ion + CoA + Methylmalonic acid in the mitochondrion. (S)-Methylmalonyl Coenzyme A Hydrolase (EC 3.1.2.17), no gene assigned.
- H2O + NAD + 2-Methyl-3-oxopropanoic acid <=> 2 Hydrogen Ion + NADH + Methylmalonic acid in the mitochondrion. "(S)-Methylmalonate Semialdehyde:NAD+ Oxidoreductase Valine, Leucine And Isoleucine Degradation" (EC 1.2.1.3), encoded by ALDH3A2 or ALDH2 or ALDH1B1 or ALDH9A1 or ALDH7A1.
- R-Methylmalonyl-CoA <=> Methylmalonyl-CoA in the mitochondrion. Methylmalonyl Coenzyme A Epimerase/Racemase (EC 5.1.99.1), encoded by MCEE.
- R-Methylmalonyl-CoA <=> Succinyl-CoA in the mitochondrion. Methylmalonyl Coenzyme A Mutase (EC 5.4.99.2), encoded by MMUT.
- Acetoacetic acid + Succinyl-CoA => Acetoacetyl-CoA + Succinic acid in the mitochondrion. 3-Oxoacid Coa-Transferase (EC 2.8.3.5), encoded by OXCT1 or OXCT2.
- Oxoglutaric acid + L-Leucine <=> L-Glutamic acid + Ketoleucine in the mitochondrion. "Leucine Transaminase, Mitochondrial" (EC 2.6.1.42, 2.6.1.6, 2.6.1.67), encoded by BCAT2.
- NAD + CoA + Ketoleucine => NADH + CO2 + Isovaleryl-CoA in the mitochondrion. 2-Oxoisovalerate Dehydrogenase (Acylating (EC 1.2.1.-, 1.2.1.25), encoded by (DBT) and (BCKDHB and BCKDHA) and (DLD) or (DBT) and (DLD) and (BCKDHB and BCKDHA).
- Isovaleryl-CoA + Ubiquinone-1 => 3-Methylcrotonyl-CoA + QH2 in the mitochondrion. "3-Methylbutanoyl Coenzyme A: (Acceptor) 2, 3-Oxidoreductase Valine, Leucine And Isoleucine Degradation", encoded by ACADM or IVD.
- ATP + Hydrogen carbonate + 3-Methylcrotonyl-CoA => Hydrogen Ion + ADP + Phosphate + 3-Methylglutaconyl-CoA in the mitochondrion. "Methylcrotonoyl Coenzyme A Carboxylase, Mitochondrial" (EC 6.4.1.4), encoded by MCCC1 and MCCC2.
- H2O + 3-Methylglutaconyl-CoA <=> 3-Hydroxy-3-methylglutaryl-CoA in the mitochondrion. "Methylglutaconyl Coenzyme A Hydratase (Reversible), Mitochondrial" (EC 4.2.1.18), encoded by AUH.
- Oxoglutaric acid + L-Valine <=> L-Glutamic acid + alpha-Ketoisovaleric acid in the mitochondrion. "Valine Transaminase, Mitochondiral" (EC 2.6.1.42), encoded by BCAT2.
- NAD + CoA + alpha-Ketoisovaleric acid => NADH + CO2 + Isobutyryl-CoA in the mitochondrion. 2-Oxoisovalerate Dehydrogenase (Acylating (EC 1.2.1.25), encoded by (DBT) and (BCKDHB and BCKDHA) and (DLD) or (DBT) and (DLD) and (BCKDHB and BCKDHA).
- FAD + Isobutyryl-CoA => FADH + Methacrylyl-CoA in the mitochondrion. "Acyl Coenzyme A Dehydrogenase (Isobutyryl Coenzyme A), Mitochondrial" (EC 1.3.8.-, 1.3.99.3), encoded by ACADM or ACAD8.
- H2O + Methacrylyl-CoA => 3-Hydroxyisobutyryl Coenzyme A in the mitochondrion. "(S)-3-Hydroxyisobutyryl Coenzyme A Hydro-Lyase Valine, Leucine And Isoleucine Degradation", encoded by HADHA and EHHADH and ECHS1.
- Isobutyryl-CoA + Ubiquinone-1 => Methacrylyl-CoA + QH2 in the mitochondrion. "2-Methylpropanoyl Coenzyme A:Oxygen 2, 3-Oxidoreductase Valine, Leucine And Isoleucine Degradation", encoded by ACADS.
- Oxoglutaric acid + L-Isoleucine <=> L-Glutamic acid + 3-Methyl-2-Oxovaleric Acid in the mitochondrion. "Isoleucine Transaminase, Mitochondrial" (EC 2.6.1.42), encoded by BCAT2.
- NAD + CoA + 3-Methyl-2-Oxovaleric Acid => NADH + CO2 + 2-Methylbutyryl-CoA in the mitochondrion. 2-Oxoisovalerate Dehydrogenase (Acylating (EC 1.2.1.-, 1.2.1.25), encoded by (DBT) and (BCKDHB and BCKDHA) and (DLD) or (DBT) and (DLD) and (BCKDHB and BCKDHA).
- 2-Methylbutyryl-CoA + FAD => Tiglyl-CoA + FADH in the mitochondrion. "Acyl Coenzyme A Dehydrogenase (2-Methylbutanoyl Coenzyme A), Mitochondrial" (EC 1.3.99.3), encoded by ACADSB or ACADM.
- H2O + Tiglyl-CoA <=> 2-Methyl-3-hydroxybutyryl-CoA in the mitochondrion. "2-Methylprop-2-Enoyl Coenzyme A (2-Methylbut-2-Enoyl Coenzyme A), Mitochondrial" (EC 4.2.1.17), encoded by ECHS1 or (HADHA and HADHB).
- Oxoglutaric acid + L-Isoleucine <=> L-Glutamic acid + 3-Methyl-2-Oxovaleric Acid in the cytosol. Isoleucine Transaminase (EC 2.6.1.42), encoded by BCAT2.
- NAD + (S)-3-Hydroxyisobutyric acid <=> Hydrogen Ion + NADH + 2-Methyl-3-oxopropanoic acid in the mitochondrion. "3-Hydroxyisobutyrate Dehydrogenase, Mitochondrial" (EC 1.1.1.31), encoded by HIBADH.
- 2-Methyl-3-oxopropanoic acid + L-Glutamic acid <=> Oxoglutaric acid + (S)-b-aminoisobutyric acid in the mitochondrion. "L-3-Aminoisobutyrate Transaminase, Mitochondrial", encoded by ABAT or ABAT.
- Oxoglutaric acid + L-Isoleucine <=> L-Glutamic acid + 3-Methyl-2-Oxovaleric Acid in the mitochondrion. "Isoleucine Transaminase, Mitochondrial" (EC 2.6.1.42), encoded by BCAT2.
- NAD + CoA + 3-Methyl-2-Oxovaleric Acid => NADH + CO2 + 2-Methylbutyryl-CoA in the mitochondrion. 2-Oxoisovalerate Dehydrogenase (Acylating (EC 1.2.1.-, 1.2.1.25), encoded by (DBT) and (BCKDHB and BCKDHA) and (DLD) or (DBT) and (DLD) and (BCKDHB and BCKDHA).
- 2-Methylbutyryl-CoA + FAD => Tiglyl-CoA + FADH in the mitochondrion. "Acyl Coenzyme A Dehydrogenase (2-Methylbutanoyl Coenzyme A), Mitochondrial" (EC 1.3.99.3), encoded by ACADSB or ACADM.
- H2O + Tiglyl-CoA <=> 2-Methyl-3-hydroxybutyryl-CoA in the mitochondrion. "2-Methylprop-2-Enoyl Coenzyme A (2-Methylbut-2-Enoyl Coenzyme A), Mitochondrial" (EC 4.2.1.17), encoded by ECHS1 or (HADHA and HADHB).
- NAD + 2-Methyl-3-hydroxybutyryl-CoA <=> Hydrogen Ion + NADH + 2-Methylacetoacetyl-CoA in the mitochondrion. "3-Hydroxyacyl Coenzyme A Dehydrogenase (2-Methylacetoacetyl Coenzyme A), Mitochondrial" (EC 1.1.1.178, 1.1.1.35), encoded by HSD17B10 or EHHADH or HADH.
- CoA + 2-Methylacetoacetyl-CoA <=> Acetyl-CoA + Propionyl-CoA in the mitochondrion. "Acetyl Coenzyme A C-Acetyltransferase, Mitochondrial" (EC 2.3.1.16, 2.3.1.9), encoded by ACAT1 or HADHB or ACAA2.
- H2O + Methylmalonyl-CoA <=> Hydrogen Ion + CoA + Methylmalonic acid in the mitochondrion. (S)-Methylmalonyl Coenzyme A Hydrolase (EC 3.1.2.17), no gene assigned.
- H2O + NAD + 2-Methyl-3-oxopropanoic acid <=> 2 Hydrogen Ion + NADH + Methylmalonic acid in the mitochondrion. "(S)-Methylmalonate Semialdehyde:NAD+ Oxidoreductase Valine, Leucine And Isoleucine Degradation" (EC 1.2.1.3), encoded by ALDH3A2 or ALDH2 or ALDH1B1 or ALDH9A1 or ALDH7A1.
- 2-Methylbutyryl-CoA + Ubiquinone-1 => Tiglyl-CoA + QH2 in the mitochondrion. "(S)-2-Methylbutanoyl Coenzyme A:Acceptor 2, 3-Oxidoreductase Valine, Leucine And Isoleucine Degradation", encoded by (ACADM and ACADSB) or (ACADSB and ACADS).
- Oxoglutaric acid + L-Leucine <=> L-Glutamic acid + Ketoleucine in the mitochondrion. "Leucine Transaminase, Mitochondrial" (EC 2.6.1.42, 2.6.1.6, 2.6.1.67), encoded by BCAT2.
- NAD + CoA + Ketoleucine => NADH + CO2 + Isovaleryl-CoA in the mitochondrion. 2-Oxoisovalerate Dehydrogenase (Acylating (EC 1.2.1.-, 1.2.1.25), encoded by (DBT) and (BCKDHB and BCKDHA) and (DLD) or (DBT) and (DLD) and (BCKDHB and BCKDHA).
- Isovaleryl-CoA + Ubiquinone-1 => 3-Methylcrotonyl-CoA + QH2 in the mitochondrion. "3-Methylbutanoyl Coenzyme A: (Acceptor) 2, 3-Oxidoreductase Valine, Leucine And Isoleucine Degradation", encoded by ACADM or IVD.
- ATP + Hydrogen carbonate + 3-Methylcrotonyl-CoA => Hydrogen Ion + ADP + Phosphate + 3-Methylglutaconyl-CoA in the mitochondrion. "Methylcrotonoyl Coenzyme A Carboxylase, Mitochondrial" (EC 6.4.1.4), encoded by MCCC1 and MCCC2.
- H2O + 3-Methylglutaconyl-CoA <=> 3-Hydroxy-3-methylglutaryl-CoA in the mitochondrion. "Methylglutaconyl Coenzyme A Hydratase (Reversible), Mitochondrial" (EC 4.2.1.18), encoded by AUH.
- Oxoglutaric acid + L-Valine <=> L-Glutamic acid + alpha-Ketoisovaleric acid in the mitochondrion. "Valine Transaminase, Mitochondiral" (EC 2.6.1.42), encoded by BCAT2.
- NAD + CoA + alpha-Ketoisovaleric acid => NADH + CO2 + Isobutyryl-CoA in the mitochondrion. 2-Oxoisovalerate Dehydrogenase (Acylating (EC 1.2.1.25), encoded by (DBT) and (BCKDHB and BCKDHA) and (DLD) or (DBT) and (DLD) and (BCKDHB and BCKDHA).
- FAD + Isobutyryl-CoA => FADH + Methacrylyl-CoA in the mitochondrion. "Acyl Coenzyme A Dehydrogenase (Isobutyryl Coenzyme A), Mitochondrial" (EC 1.3.8.-, 1.3.99.3), encoded by ACADM or ACAD8.
- H2O + Methacrylyl-CoA => 3-Hydroxyisobutyryl Coenzyme A in the mitochondrion. "(S)-3-Hydroxyisobutyryl Coenzyme A Hydro-Lyase Valine, Leucine And Isoleucine Degradation", encoded by HADHA and EHHADH and ECHS1.
- NAD + CoA + 2-Methyl-3-oxopropanoic acid => Hydrogen Ion + NADH + R-Methylmalonyl-CoA in the mitochondrion. "Malonate-Semialdehyde Dehydrogenase (Acetylating), Mitochondrial" (EC 1.2.1.18), no gene assigned.
- R-Methylmalonyl-CoA <=> Methylmalonyl-CoA in the mitochondrion. Methylmalonyl Coenzyme A Epimerase/Racemase (EC 5.1.99.1), encoded by MCEE.
- R-Methylmalonyl-CoA <=> Succinyl-CoA in the mitochondrion. Methylmalonyl Coenzyme A Mutase (EC 5.4.99.2), encoded by MMUT.
- Acetoacetic acid + Succinyl-CoA => Acetoacetyl-CoA + Succinic acid in the mitochondrion. 3-Oxoacid Coa-Transferase (EC 2.8.3.5), encoded by OXCT1 or OXCT2.
- Oxoglutaric acid + L-Isoleucine <=> L-Glutamic acid + 3-Methyl-2-Oxovaleric Acid in the cytosol. Isoleucine Transaminase (EC 2.6.1.42), encoded by BCAT2.
- Hydrogen Ion + NADH + 3-Methyl-2-Oxovaleric Acid <=> NAD + 2-Hydroxy-3-Methyl-Valerate in the cytosol. Formation of 2-Hydroxy-3-Methyl-Valerate, encoded by (LDHB and LDHA) or LDHAL6A or LDHC or LDHA or LDHC or UEVLD or LDHB or LDHAL6B.
- Oxoglutaric acid + L-Leucine <=> L-Glutamic acid + Ketoleucine in the cytosol. Leucine Transaminase (EC 2.6.1.42, 2.6.1.6, 2.6.1.67), encoded by BCAT2.
- H2O + Tiglyl-CoA <=> 2-Methyl-3-hydroxybutyryl-CoA in the mitochondrion. "2-Methylprop-2-Enoyl Coenzyme A (2-Methylbut-2-Enoyl Coenzyme A), Mitochondrial" (EC 4.2.1.17), encoded by ECHS1 or (HADHA and HADHB).
- NAD + 2-Methyl-3-hydroxybutyryl-CoA <=> Hydrogen Ion + NADH + 2-Methylacetoacetyl-CoA in the mitochondrion. "3-Hydroxyacyl Coenzyme A Dehydrogenase (2-Methylacetoacetyl Coenzyme A), Mitochondrial" (EC 1.1.1.178, 1.1.1.35), encoded by HSD17B10 or EHHADH or HADH.
- CoA + 2-Methylacetoacetyl-CoA <=> Acetyl-CoA + Propionyl-CoA in the mitochondrion. "Acetyl Coenzyme A C-Acetyltransferase, Mitochondrial" (EC 2.3.1.16, 2.3.1.9), encoded by ACAT1 or HADHB or ACAA2.
- Acetyl-CoA + L-Leucine => Hydrogen Ion + CoA + N-Acetylleucine in the mitochondrion. Acetylation of Leucine, no gene assigned.
- NAD + (S)-3-Hydroxyisobutyric acid <=> Hydrogen Ion + NADH + 2-Methyl-3-oxopropanoic acid in the mitochondrion. "3-Hydroxyisobutyrate Dehydrogenase, Mitochondrial" (EC 1.1.1.31), encoded by HIBADH.
- 2-Methyl-3-oxopropanoic acid + L-Glutamic acid <=> Oxoglutaric acid + (S)-b-aminoisobutyric acid in the mitochondrion. "L-3-Aminoisobutyrate Transaminase, Mitochondrial", encoded by ABAT or ABAT.
- Oxoglutaric acid + L-Isoleucine <=> L-Glutamic acid + 3-Methyl-2-Oxovaleric Acid in the mitochondrion. "Isoleucine Transaminase, Mitochondrial" (EC 2.6.1.42), encoded by BCAT2.
- NAD + CoA + 3-Methyl-2-Oxovaleric Acid => NADH + CO2 + 2-Methylbutyryl-CoA in the mitochondrion. 2-Oxoisovalerate Dehydrogenase (Acylating (EC 1.2.1.-, 1.2.1.25), encoded by (DBT) and (BCKDHB and BCKDHA) and (DLD) or (DBT) and (DLD) and (BCKDHB and BCKDHA).
- Oxoglutaric acid + L-Leucine <=> L-Glutamic acid + Ketoleucine in the mitochondrion. "Leucine Transaminase, Mitochondrial" (EC 2.6.1.42, 2.6.1.6, 2.6.1.67), encoded by BCAT2.
- NAD + CoA + Ketoleucine => NADH + CO2 + Isovaleryl-CoA in the mitochondrion. 2-Oxoisovalerate Dehydrogenase (Acylating (EC 1.2.1.-, 1.2.1.25), encoded by (DBT) and (BCKDHB and BCKDHA) and (DLD) or (DBT) and (DLD) and (BCKDHB and BCKDHA).
- Isovaleryl-CoA + Ubiquinone-1 => 3-Methylcrotonyl-CoA + QH2 in the mitochondrion. "3-Methylbutanoyl Coenzyme A: (Acceptor) 2, 3-Oxidoreductase Valine, Leucine And Isoleucine Degradation", encoded by ACADM or IVD.
- ATP + Hydrogen carbonate + 3-Methylcrotonyl-CoA => Hydrogen Ion + ADP + Phosphate + 3-Methylglutaconyl-CoA in the mitochondrion. "Methylcrotonoyl Coenzyme A Carboxylase, Mitochondrial" (EC 6.4.1.4), encoded by MCCC1 and MCCC2.
- H2O + 3-Methylglutaconyl-CoA <=> 3-Hydroxy-3-methylglutaryl-CoA in the mitochondrion. "Methylglutaconyl Coenzyme A Hydratase (Reversible), Mitochondrial" (EC 4.2.1.18), encoded by AUH.
- Hydrogen Ion + Methylmalonyl-CoA => CO2 + Propionyl-CoA in the mitochondrion. "Methylmalonyl Coenzyme A Decarboxylase, Mitochondrial" (EC 4.1.1.41, 4.1.1.9), encoded by MLYCD.
- H2O + Methylmalonyl-CoA <=> Hydrogen Ion + CoA + Methylmalonic acid in the mitochondrion. (S)-Methylmalonyl Coenzyme A Hydrolase (EC 3.1.2.17), no gene assigned.
- Oxoglutaric acid + L-Valine <=> L-Glutamic acid + alpha-Ketoisovaleric acid in the mitochondrion. "Valine Transaminase, Mitochondiral" (EC 2.6.1.42), encoded by BCAT2.
- NAD + CoA + alpha-Ketoisovaleric acid => NADH + CO2 + Isobutyryl-CoA in the mitochondrion. 2-Oxoisovalerate Dehydrogenase (Acylating (EC 1.2.1.25), encoded by (DBT) and (BCKDHB and BCKDHA) and (DLD) or (DBT) and (DLD) and (BCKDHB and BCKDHA).
- Isobutyryl-CoA + Ubiquinone-1 => Methacrylyl-CoA + QH2 in the mitochondrion. "2-Methylpropanoyl Coenzyme A:Oxygen 2, 3-Oxidoreductase Valine, Leucine And Isoleucine Degradation", encoded by ACADS.
- H2O + Methacrylyl-CoA => 3-Hydroxyisobutyryl Coenzyme A in the mitochondrion. "(S)-3-Hydroxyisobutyryl Coenzyme A Hydro-Lyase Valine, Leucine And Isoleucine Degradation", encoded by HADHA and EHHADH and ECHS1.
- NAD + CoA + 2-Methyl-3-oxopropanoic acid => NADH + CO2 + Propionyl-CoA in the mitochondrion. Methylmalonate-Semialdehyde Dehydrogenase (EC 1.2.1.27), encoded by ALDH6A1.
- NAD + CoA + 2-Methyl-3-oxopropanoic acid => Hydrogen Ion + NADH + R-Methylmalonyl-CoA in the mitochondrion. "Malonate-Semialdehyde Dehydrogenase (Acetylating), Mitochondrial" (EC 1.2.1.18), no gene assigned.
- R-Methylmalonyl-CoA <=> Methylmalonyl-CoA in the mitochondrion. Methylmalonyl Coenzyme A Epimerase/Racemase (EC 5.1.99.1), encoded by MCEE.
- R-Methylmalonyl-CoA <=> Succinyl-CoA in the mitochondrion. Methylmalonyl Coenzyme A Mutase (EC 5.4.99.2), encoded by MMUT.
- Acetoacetic acid + Succinyl-CoA => Acetoacetyl-CoA + Succinic acid in the mitochondrion. 3-Oxoacid Coa-Transferase (EC 2.8.3.5), encoded by OXCT1 or OXCT2.
- H2O + 2-Methyl-3-hydroxybutyryl-CoA => Hydrogen Ion + CoA + 2-Methyl-3-Hydroxy-Butyrate in the mitochondrion. Formation of 2-Methyl-3-Hydroxy-Butyrate, no gene assigned.
- Hydrogen Ion + NADH + 3-Methyl-2-Oxovaleric Acid <=> NAD + 2-Hydroxy-3-Methyl-Valerate in the cytosol. Formation of 2-Hydroxy-3-Methyl-Valerate, encoded by (LDHB and LDHA) or LDHAL6A or LDHC or LDHA or LDHC or UEVLD or LDHB or LDHAL6B.
- Hydrogen Ion + NADH + alpha-Ketoisovaleric acid <=> NAD + 2-Hydroxy-Isovalerate in the cytosol. Formation of 2-Hydroxy-Isovalerate, encoded by (LDHB and LDHA) or LDHAL6A or LDHC or LDHA or LDHC or UEVLD or LDHB or LDHAL6B.
- H2O + 3-Hydroxyisovaleryl Coenzyme A => Hydrogen Ion + CoA + 3-Hydroxyisovaleric Acid in the mitochondrion. Formation of 3-Hydroxy-Isovalerate, no gene assigned.
- NAD + (S)-3-Hydroxyisobutyric acid <=> Hydrogen Ion + NADH + 2-Methyl-3-oxopropanoic acid in the mitochondrion. "3-Hydroxyisobutyrate Dehydrogenase, Mitochondrial" (EC 1.1.1.31), encoded by HIBADH.
- NAD + CoA + 2-Methyl-3-oxopropanoic acid => Hydrogen Ion + NADH + R-Methylmalonyl-CoA in the mitochondrion. "Malonate-Semialdehyde Dehydrogenase (Acetylating), Mitochondrial" (EC 1.2.1.18), no gene assigned.
- H2O + Methylmalonyl-CoA <=> Hydrogen Ion + CoA + Methylmalonic acid in the mitochondrion. (S)-Methylmalonyl Coenzyme A Hydrolase (EC 3.1.2.17), no gene assigned.
- H2O + NAD + 2-Methyl-3-oxopropanoic acid <=> 2 Hydrogen Ion + NADH + Methylmalonic acid in the mitochondrion. "(S)-Methylmalonate Semialdehyde:NAD+ Oxidoreductase Valine, Leucine And Isoleucine Degradation" (EC 1.2.1.3), encoded by ALDH3A2 or ALDH2 or ALDH1B1 or ALDH9A1 or ALDH7A1.
- R-Methylmalonyl-CoA <=> Methylmalonyl-CoA in the mitochondrion. Methylmalonyl Coenzyme A Epimerase/Racemase (EC 5.1.99.1), encoded by MCEE.
- R-Methylmalonyl-CoA <=> Succinyl-CoA in the mitochondrion. Methylmalonyl Coenzyme A Mutase (EC 5.4.99.2), encoded by MMUT.
- Acetoacetic acid + Succinyl-CoA => Acetoacetyl-CoA + Succinic acid in the mitochondrion. 3-Oxoacid Coa-Transferase (EC 2.8.3.5), encoded by OXCT1 or OXCT2.
- Oxoglutaric acid + L-Leucine <=> L-Glutamic acid + Ketoleucine in the mitochondrion. "Leucine Transaminase, Mitochondrial" (EC 2.6.1.42, 2.6.1.6, 2.6.1.67), encoded by BCAT2.
- NAD + CoA + Ketoleucine => NADH + CO2 + Isovaleryl-CoA in the mitochondrion. 2-Oxoisovalerate Dehydrogenase (Acylating (EC 1.2.1.-, 1.2.1.25), encoded by (DBT) and (BCKDHB and BCKDHA) and (DLD) or (DBT) and (DLD) and (BCKDHB and BCKDHA).